Carbohydrates and related molecules in an organism or community that the file does not name
Subsystem of ChargeInt (egreen18/LrGG_GEM), a genome-scale metabolic model of an organism or community that the file does not name. It holds 12 reactions and 12 genes.
The model file names no subsystems; reactions are grouped by the subsystem or pathway that their identifiers have in BiGG, VMH, KEGG or MetaCyc, so a group may be only a fragment of its pathway.

1. Aldehyde dehydrogenase  aminoacetaldehyde  NAD
   H2O + Nicotinamide adenine dinucleotide + Aminoacetaldehyde -> H+ + Nicotinamide adenine dinucleotide - reduced + Glycine  (cytosol)

2. Arabinose reductase, EC 1.1.1.2, 1.1.1.21
   H+ + Nicotinamide adenine dinucleotide phosphate - reduced + L-Arabinose <-> Nicotinamide adenine dinucleotide phosphate + L Arabinitol  (cytosol)
   Genes: lcl_NC_013198_1_prot_WP_014568993_1_263

3. Beta glucosidase  cellobiose, EC 3.2.1.21, 3.2.1.74
   H2O + Cellobiose -> 2 D-Glucose  (extracellular space)
   Genes: lcl_NC_013198_1_prot_WP_014569441_1_1021

4. Beta glucosidase  methyl alpha D glucoside, EC 3.2.1.21
   H2O + Alpha Methyl D glucoside -> D-Glucose + Methanol  (extracellular space)
   Genes: lcl_NC_013198_1_prot_WP_014569441_1_1021

5. Beta glucosidase, EC 3.2.1.21
   H2O + Beta Methylglucoside -> D-Glucose + Methanol  (extracellular space)
   Genes: lcl_NC_013198_1_prot_WP_014569441_1_1021

6. Glyoxalate carboligase, EC 4.1.1.47
   H+ + 2 Glyoxylate -> CO2 + 2 Hydroxy 3 oxopropanoate  (cytosol)
   Genes: lcl_NC_013198_1_prot_WP_014569142_1_514

7. 2 hydroxy 3 oxopropionate reductase  NAD, EC 1.1.1, 1.1.1.60
   Nicotinamide adenine dinucleotide + (R)-Glycerate <-> H+ + Nicotinamide adenine dinucleotide - reduced + 2 Hydroxy 3 oxopropanoate  (cytosol)
   Genes: lcl_NC_013198_1_prot_WP_014568999_1_293

8. Gluconokinase, EC 2.7.1.12
   ATP + D Gluconate -> ADP + H+ + 6-Phospho-D-gluconate  (cytosol)
   Genes: lcl_NC_013198_1_prot_WP_014568996_1_280

9. Inositol catabolic reactions  lumped
   ATP + 2-Inosose -> ADP + 2 H+ + Malonate semialdehyde + Dihydroxyacetone phosphate  (cytosol)
   Genes: lcl_NC_013198_1_prot_WP_005685331_1_268 and lcl_NC_013198_1_prot_WP_005685332_1_269 and lcl_NC_013198_1_prot_WP_005685334_1_270 and lcl_NC_013198_1_prot_WP_005685339_1_274

10. Maltodextrin glucosidase  dextrin
   2 H2O + Dextrin -> 2 D-Glucose  (cytosol)
   Genes: lcl_NC_013198_1_prot_WP_014570165_1_2623

11. B phosphoglucomutase, EC 5.4.2.6
   Beta D glucose 6 phosphate <-> Beta D Glucose 1 phosphate  (cytosol)
   Genes: lcl_NC_013198_1_prot_WP_014569379_1_903

12. Salicin 6 phosphate glucohydrolase, EC 3.2.1.86
   H2O + Salicin 6-phosphate -> 2 Hydroxymethyl phenol + D-Glucose 6-phosphate  (cytosol)
   Genes: lcl_NC_013198_1_prot_WP_005687414_1_166

Genes: lcl_NC_013198_1_prot_WP_014568993_1_263, lcl_NC_013198_1_prot_WP_014569441_1_1021, lcl_NC_013198_1_prot_WP_014569142_1_514, lcl_NC_013198_1_prot_WP_014568996_1_280, lcl_NC_013198_1_prot_WP_014568999_1_293, lcl_NC_013198_1_prot_WP_005685331_1_268, lcl_NC_013198_1_prot_WP_005685332_1_269, lcl_NC_013198_1_prot_WP_005685334_1_270, lcl_NC_013198_1_prot_WP_005685339_1_274, lcl_NC_013198_1_prot_WP_014570165_1_2623, lcl_NC_013198_1_prot_WP_014569379_1_903, lcl_NC_013198_1_prot_WP_005687414_1_166